A KEGG organism pathway
Organism: Histoplasma mississippiense (Eukaryotes > Fungi > Ascomycetes > Eurotiomycetes)
Genes are placed on KEGG's reference pathway by orthology. The organism may not use every step.

[Reaction sequence 1]
1. beta-D-Glucose 6-phosphate <=> D-Glucono-1,5-lactone 6-phosphate. beta-D-Glucose 6-phosphate + NADP+ <=> D-Glucono-1,5-lactone 6-phosphate + NADPH + H+ (R02736, EC 1.1.1.363, 1.1.1.49). Catalysed by glucose-6-phosphate 1-dehydrogenase: HCAG_04329. Alternatively: beta-D-Glucose 6-phosphate + NAD+ <=> D-Glucono-1,5-lactone 6-phosphate + NADH + H+ (R10907, EC 1.1.1.363). Catalysed by glucose-6-phosphate 1-dehydrogenase: HCAG_04329.
2. D-Glucono-1,5-lactone 6-phosphate <=> 6-Phospho-D-gluconate. D-Glucono-1,5-lactone 6-phosphate + H2O <=> 6-Phospho-D-gluconate (R02035, EC 3.1.1.31). Catalysed by 6-phosphogluconolactonase: HCAG_04762.
3. 6-Phospho-D-gluconate <=> D-Ribulose 5-phosphate. 6-Phospho-D-gluconate + NADP+ <=> D-Ribulose 5-phosphate + CO2 + NADPH + H+ (R01528, EC 1.1.1.44). Catalysed by 6-phosphogluconate dehydrogenase: HCAG_05884. Alternatively: 6-Phospho-D-gluconate + NAD+ <=> D-Ribulose 5-phosphate + CO2 + NADH + H+ (R10221, EC 1.1.1.343). Catalysed by 6-phosphogluconate dehydrogenase: HCAG_05884.
4. D-Ribulose 5-phosphate <=> D-Xylulose 5-phosphate (R01529, EC 5.1.3.1). Catalysed by ribulose-phosphate 3-epimerase: HCAG_08275.
5. From the product of step 3: D-Ribulose 5-phosphate <=> D-Ribose 5-phosphate. D-Ribose 5-phosphate <=> D-Ribulose 5-phosphate (R01056, EC 5.3.1.6). Catalysed by ribose 5-phosphate isomerase A: HCAG_04939.
6. D-Ribose 5-phosphate + D-Xylulose 5-phosphate <=> Sedoheptulose 7-phosphate + D-Glyceraldehyde 3-phosphate. Sedoheptulose 7-phosphate + D-Glyceraldehyde 3-phosphate <=> D-Ribose 5-phosphate + D-Xylulose 5-phosphate (R01641, EC 2.2.1.1). Catalysed by transketolase: HCAG_05000.
7. Sedoheptulose 7-phosphate + D-Glyceraldehyde 3-phosphate <=> D-Erythrose 4-phosphate + D-Fructose 6-phosphate (R08575, EC 2.2.1.2). Catalysed by transaldolase: HCAG_00638.
8. D-Erythrose 4-phosphate + D-Xylulose 5-phosphate <=> D-Fructose 6-phosphate + D-Glyceraldehyde 3-phosphate. D-Fructose 6-phosphate + D-Glyceraldehyde 3-phosphate <=> D-Erythrose 4-phosphate + D-Xylulose 5-phosphate (R01067, EC 2.2.1.1). Catalysed by transketolase: HCAG_05000.
9. D-Fructose 6-phosphate <=> alpha-D-Glucose 6-phosphate. alpha-D-Glucose 6-phosphate <=> D-Fructose 6-phosphate (R13199, EC 5.3.1.9). Catalysed by glucose-6-phosphate isomerase: HCAG_08202.
10. alpha-D-Glucose 6-phosphate <=> beta-D-Glucose 6-phosphate (R02739, EC 5.1.3.15, 5.3.1.9). Catalysed by glucose-6-phosphate 1-epimerase: HCAG_06192; glucose-6-phosphate isomerase: HCAG_08202.

[Reaction sequence 2]
1. Sulfate <=> Adenylyl sulfate. ATP + Sulfate <=> Diphosphate + Adenylyl sulfate (R00529, EC 2.7.7.4). Catalysed by sulfate adenylyltransferase: HCAG_01212.
2. Adenylyl sulfate <=> 3'-Phosphoadenylyl sulfate. ATP + Adenylyl sulfate <=> ADP + 3'-Phosphoadenylyl sulfate (R00509, EC 2.7.1.25). Catalysed by adenylylsulfate kinase: HCAG_01742.
3. 3'-Phosphoadenylyl sulfate <=> Sulfite. Thioredoxin + 3'-Phosphoadenylyl sulfate <=> Thioredoxin disulfide + Sulfite + Adenosine 3',5'-bisphosphate (R02021, EC 1.8.4.8). Catalysed by phosphoadenosine phosphosulfate reductase: HCAG_01216.
4. Sulfite <=> Hydrogen sulfide. Hydrogen sulfide + 3 NADP+ + 3 H2O <=> Sulfite + 3 NADPH + 3 H+ (R00858, EC 1.8.1.2). Catalysed by sulfite reductase (NADPH) flavoprotein alpha-component: HCAG_05734; sulfite reductase (NADPH) hemoprotein beta-component: HCAG_09289.

[Reaction sequence 3 (genes listed for only part of it)]
1. CO2 + D-Ribulose 1,5-bisphosphate <=> 3-Phospho-D-glycerate. Reaction R00024. No gene is listed for this step.
2. 3-Phospho-D-glycerate <=> 3-Phospho-D-glyceroyl phosphate. ATP + 3-Phospho-D-glycerate <=> ADP + 3-Phospho-D-glyceroyl phosphate (R01512, EC 2.7.2.3). Catalysed by phosphoglycerate kinase: HCAG_03385.
3. 3-Phospho-D-glyceroyl phosphate <=> D-Glyceraldehyde 3-phosphate. D-Glyceraldehyde 3-phosphate + Orthophosphate + NAD+ <=> 3-Phospho-D-glyceroyl phosphate + NADH + H+ (R01061, EC 1.2.1.12). Catalysed by glyceraldehyde 3-phosphate dehydrogenase (phosphorylating): HCAG_04910.
4. D-Glyceraldehyde 3-phosphate <=> Glycerone phosphate. Reaction R01015. No gene is listed for this step.
5. D-Glyceraldehyde 3-phosphate + Glycerone phosphate <=> D-Fructose 1,6-bisphosphate. D-Fructose 1,6-bisphosphate <=> Glycerone phosphate + D-Glyceraldehyde 3-phosphate (R01068, EC 4.1.2.13). Catalysed by fructose-bisphosphate aldolase, class II: HCAG_00010.
6. D-Fructose 1,6-bisphosphate <=> D-Fructose 6-phosphate. D-Fructose 1,6-bisphosphate + H2O <=> D-Fructose 6-phosphate + Orthophosphate (R00762, EC 3.1.3.11). Catalysed by fructose-1,6-bisphosphatase I: HCAG_03322.
7. D-Fructose 6-phosphate + D-Glyceraldehyde 3-phosphate <=> D-Erythrose 4-phosphate + D-Xylulose 5-phosphate. Reaction R01067 (HCAG_05000), as in step 8 of reaction sequence 1.
8. D-Erythrose 4-phosphate + Glycerone phosphate <=> Sedoheptulose 1,7-bisphosphate. Sedoheptulose 1,7-bisphosphate <=> Glycerone phosphate + D-Erythrose 4-phosphate (R01829, EC 4.1.2.13). Catalysed by fructose-bisphosphate aldolase, class II: HCAG_00010.
9. From the product of step 7: D-Erythrose 4-phosphate + D-Fructose 6-phosphate <=> Sedoheptulose 7-phosphate + D-Glyceraldehyde 3-phosphate. Reaction R08575 (HCAG_00638), as in step 7 of reaction sequence 1.
10. From the product of step 8: Sedoheptulose 1,7-bisphosphate <=> Sedoheptulose 7-phosphate. Reaction R01845. No gene is listed for this step.
11. Sedoheptulose 7-phosphate + D-Glyceraldehyde 3-phosphate <=> D-Ribose 5-phosphate + D-Xylulose 5-phosphate. Reaction R01641 (HCAG_05000), as in step 6 of reaction sequence 1.
12. D-Ribose 5-phosphate <=> D-Ribulose 5-phosphate. Reaction R01056 (HCAG_04939), as in step 5 of reaction sequence 1.
13. From the product of step 11: D-Xylulose 5-phosphate <=> D-Ribulose 5-phosphate. Reaction R01529 (HCAG_08275), as in step 4 of reaction sequence 1.
14. D-Ribulose 5-phosphate <=> D-Ribulose 1,5-bisphosphate. Reaction R01523. No gene is listed for this step.

[Reaction sequence 4 (genes listed for only part of it)]
1. Phosphoenolpyruvate <=> Oxaloacetate. Reaction R00345. No gene is listed for this step.
2. Oxaloacetate <=> L-Aspartate. L-Aspartate + 2-Oxoglutarate <=> Oxaloacetate + L-Glutamate (R00355, EC 2.6.1.1). Catalysed by aspartate aminotransferase, cytoplasmic: HCAG_03751, HCAG_08678; aspartate aminotransferase, mitochondrial: HCAG_06102.
3. L-Aspartate <=> Oxaloacetate. Reaction R00355 (HCAG_03751, HCAG_08678, HCAG_06102), as in step 2 of reaction sequence 4.
4. Oxaloacetate <=> Phosphoenolpyruvate. ATP + Oxaloacetate <=> ADP + Phosphoenolpyruvate + CO2 (R00341, EC 4.1.1.49). Catalysed by phosphoenolpyruvate carboxykinase (ATP): HCAG_05681.

[Reaction sequence 5 (genes listed for only part of it)]
1. Nitrate <=> Nitrite. Nitrite + NAD+ + H2O <=> Nitrate + NADH + H+ (R00794, EC 1.7.1.1, 1.7.1.2). Catalysed by nitrate reductase (NAD(P)H): HCAG_07200. Alternatively: Nitrite + NADP+ + H2O <=> Nitrate + NADPH + H+ (R00796, EC 1.7.1.2, 1.7.1.3). Catalysed by nitrate reductase (NAD(P)H): HCAG_07200.
2. Nitrite <=> Ammonia. Reaction R00790 or R00787 or R00789. No gene is listed for this step.

[Further reactions]
- 3-Hydroxypropionyl-CoA <=> Propenoyl-CoA. 3-Hydroxypropionyl-CoA <=> Propenoyl-CoA + H2O (R03045, EC 4.2.1.17). Catalysed by enoyl-CoA hydratase: HCAG_08058.
- Succinate <=> Fumarate. Quinone + Succinate <=> Hydroquinone + Fumarate (R02164, EC 1.3.5.1). Catalysed by succinate dehydrogenase (ubiquinone) flavoprotein subunit: HCAG_06317; succinate dehydrogenase (ubiquinone) iron-sulfur subunit: HCAG_03263; succinate dehydrogenase (ubiquinone) cytochrome b560 subunit: HCAG_00596, HCAG_03426; succinate dehydrogenase (ubiquinone) membrane anchor subunit: HCAG_02344.
- Fumarate <=> (S)-Malate. (S)-Malate <=> Fumarate + H2O (R01082, EC 4.2.1.2). Catalysed by fumarate hydratase, class II: HCAG_08493.
- Crotonoyl-CoA <=> (S)-3-Hydroxybutanoyl-CoA. (S)-3-Hydroxybutanoyl-CoA <=> Crotonoyl-CoA + H2O (R03026, EC 4.2.1.17). Catalysed by enoyl-CoA hydratase: HCAG_08058.
- Acetoacetyl-CoA <=> Acetyl-CoA. 2 Acetyl-CoA <=> CoA + Acetoacetyl-CoA (R00238, EC 2.3.1.9). Catalysed by acetyl-CoA C-acetyltransferase: HCAG_08621.
- Pyruvate <=> Oxaloacetate. ATP + Pyruvate + HCO3- <=> ADP + Orthophosphate + Oxaloacetate (R00344, EC 6.4.1.1). Catalysed by pyruvate carboxylase: HCAG_04227.
- Oxaloacetate <=> (S)-Malate. (S)-Malate + NAD+ <=> Oxaloacetate + NADH + H+ (R00342, EC 1.1.1.37). Catalysed by malate dehydrogenase: HCAG_03969, HCAG_06901.
- 2-Oxoglutarate <=> Isocitrate. Isocitrate + NADP+ <=> 2-Oxoglutarate + CO2 + NADPH + H+ (R00267, EC 1.1.1.42). Catalysed by isocitrate dehydrogenase: HCAG_04358.
- Isocitrate <=> cis-Aconitate. Isocitrate <=> cis-Aconitate + H2O (R01900, EC 4.2.1.3). Catalysed by aconitate hydratase: HCAG_05266.
- cis-Aconitate <=> Citrate. Citrate <=> cis-Aconitate + H2O (R01325, EC 4.2.1.3). Catalysed by aconitate hydratase: HCAG_05266.
- Citrate <=> Acetyl-CoA. ATP + Citrate + CoA <=> ADP + Orthophosphate + Acetyl-CoA + Oxaloacetate (R00352, EC 2.3.3.8). Catalysed by ATP citrate (pro-S)-lyase: HCAG_04933, HCAG_04934.
- 2-Oxoglutarate + Acetyl-CoA <=> (R)-2-Hydroxybutane-1,2,4-tricarboxylate. Acetyl-CoA + H2O + 2-Oxoglutarate <=> (R)-2-Hydroxybutane-1,2,4-tricarboxylate + CoA (R00271, EC 2.3.3.14). Catalysed by homocitrate synthase: HCAG_06098.
- (Z)-But-1-ene-1,2,4-tricarboxylate <=> Homoisocitrate. Homoisocitrate <=> (Z)-But-1-ene-1,2,4-tricarboxylate + H2O (R04371, EC 4.2.1.36). Catalysed by homoaconitate hydratase: HCAG_06854.
- Homoisocitrate <=> 2-Oxoadipate. Homoisocitrate + NAD+ <=> 2-Oxoadipate + CO2 + NADH + H+ (R01934, EC 1.1.1.87). Catalysed by homoisocitrate dehydrogenase: HCAG_07785.
- Oxaloacetate + Acetyl-CoA <=> Citrate. Citrate + CoA <=> Acetyl-CoA + H2O + Oxaloacetate (R00351, EC 2.3.3.1, 2.3.3.5). Catalysed by citrate synthase: HCAG_06981; 2-methylcitrate synthase: HCAG_05090.
- Isocitrate <=> Oxalosuccinate. Isocitrate + NADP+ <=> Oxalosuccinate + NADPH + H+ (R01899, EC 1.1.1.42). Catalysed by isocitrate dehydrogenase: HCAG_04358.
- Oxalosuccinate <=> 2-Oxoglutarate. Oxalosuccinate <=> 2-Oxoglutarate + CO2 (R00268, EC 1.1.1.42). Catalysed by isocitrate dehydrogenase: HCAG_04358.
- 2-Oxoglutarate <=> L-Glutamate. L-Glutamate + NADP+ + H2O <=> 2-Oxoglutarate + Ammonia + NADPH + H+ (R00248, EC 1.4.1.4). Catalysed by glutamate dehydrogenase (NADP+): HCAG_05651.
- 5-Oxopentanoate <=> Glutarate. 5-Oxopentanoate + NAD+ + H2O <=> Glutarate + NADH + H+ (R02401, EC 1.2.1.20). Catalysed by succinate-semialdehyde dehydrogenase / glutarate-semialdehyde dehydrogenase: HCAG_06245.
- Glutaryl-CoA <=> Crotonoyl-CoA. Glutaryl-CoA + Electron-transferring flavoprotein <=> Crotonoyl-CoA + Reduced electron-transferring flavoprotein + CO2 (R02488, EC 1.3.8.6). Catalysed by glutaryl-CoA dehydrogenase: HCAG_07906.
- Glycine <=> L-Serine. 5,10-Methylenetetrahydrofolate + Glycine + H2O <=> Tetrahydrofolate + L-Serine (R00945, EC 2.1.2.1). Catalysed by glycine hydroxymethyltransferase: HCAG_05408, HCAG_07418.
- L-Serine <=> Hydroxypyruvate. L-Serine + Glyoxylate <=> Hydroxypyruvate + Glycine (R00588, EC 2.6.1.45). Catalysed by alanine-glyoxylate transaminase / serine-glyoxylate transaminase / serine-pyruvate transaminase: HCAG_06162.
- Hydroxypyruvate <=> D-Glycerate. D-Glycerate + NAD+ <=> Hydroxypyruvate + NADH + H+ (R01388, EC 1.1.1.26). Catalysed by glyoxylate reductase: HCAG_01517, HCAG_02326.
- D-Glycerate <=> 2-Phospho-D-glycerate. D-Glycerate + ATP <=> 2-Phospho-D-glycerate + ADP (R08572, EC 2.7.1.165). Catalysed by glycerate 2-kinase: HCAG_02620.
- 5-Carboxy-2-pentenoyl-CoA <=> (3S)-3-Hydroxyadipyl-CoA. 5-Carboxy-2-pentenoyl-CoA + H2O <=> (3S)-3-Hydroxyadipyl-CoA (R06942, EC 4.2.1.17). Catalysed by enoyl-CoA hydratase: HCAG_08058.
- (3S)-3-Hydroxyadipyl-CoA <=> 3-Oxoadipyl-CoA. (3S)-3-Hydroxyadipyl-CoA + NAD+ <=> 3-Oxoadipyl-CoA + NADH + H+ (R06941, EC 1.1.1.157). Catalysed by 3-hydroxybutyryl-CoA dehydrogenase: HCAG_07725.
- Pyruvate <=> L-Alanine. L-Alanine + 2-Oxoglutarate <=> Pyruvate + L-Glutamate (R00258, EC 2.6.1.2). Catalysed by alanine transaminase: HCAG_05679.
- Acetate <=> Acetyl phosphate. ATP + Acetate <=> ADP + Acetyl phosphate (R00315, EC 2.7.2.1). Catalysed by acetate kinase: HCAG_06615.
- Acetate <=> Acetyl-CoA. ATP + Acetate + CoA <=> AMP + Diphosphate + Acetyl-CoA (R00235, EC 6.2.1.1). Catalysed by acetyl-CoA synthetase: HCAG_01606.
- Formate + Tetrahydrofolate <=> 10-Formyltetrahydrofolate. Tetrahydrofolate + Formate + ATP <=> ADP + Orthophosphate + 10-Formyltetrahydrofolate (R00943, EC 6.3.4.3). Catalysed by methylenetetrahydrofolate dehydrogenase (NADP+) / methenyltetrahydrofolate cyclohydrolase / formyltetrahydrofolate synthetase: HCAG_04357.
- 10-Formyltetrahydrofolate <=> 5,10-Methenyltetrahydrofolate. 5,10-Methenyltetrahydrofolate + H2O <=> 10-Formyltetrahydrofolate + H+ (R01655, EC 3.5.4.9). Catalysed by methylenetetrahydrofolate dehydrogenase (NADP+) / methenyltetrahydrofolate cyclohydrolase / formyltetrahydrofolate synthetase: HCAG_04357.
- 5,10-Methenyltetrahydrofolate <=> 5,10-Methylenetetrahydrofolate. 5,10-Methylenetetrahydrofolate + NADP+ <=> 5,10-Methenyltetrahydrofolate + NADPH (R01220, EC 1.5.1.5). Catalysed by methylenetetrahydrofolate dehydrogenase (NADP+) / methenyltetrahydrofolate cyclohydrolase / formyltetrahydrofolate synthetase: HCAG_04357.
- (2R)-3-Sulfolactate <=> 3-Sulfopyruvate. (2R)-3-Sulfolactate + NAD+ <=> 3-Sulfopyruvate + NADH + H+ (R07136, EC 1.1.1.37). Catalysed by malate dehydrogenase: HCAG_03969, HCAG_06901.
- D-Galactonate <=> 2-Dehydro-3-deoxy-D-galactonate. D-Galactonate <=> 2-Dehydro-3-deoxy-D-galactonate + H2O (R03033, EC 4.2.1.6). Catalysed by galactonate dehydratase: HCAG_06310.
- L-Aspartate <=> 4-Phospho-L-aspartate. ATP + L-Aspartate <=> ADP + 4-Phospho-L-aspartate (R00480, EC 2.7.2.4). Catalysed by aspartate kinase: HCAG_03101.
- 4-Phospho-L-aspartate <=> L-Aspartate 4-semialdehyde. L-Aspartate 4-semialdehyde + Orthophosphate + NADP+ <=> 4-Phospho-L-aspartate + NADPH + H+ (R02291, EC 1.2.1.11). Catalysed by aspartate-semialdehyde dehydrogenase: HCAG_02124.
- 3-Oxopropanoate <=> Acetyl-CoA. 3-Oxopropanoate + CoA + NAD+ <=> Acetyl-CoA + CO2 + NADH + H+ (R00705, EC 1.2.1.18, 1.2.1.27). Catalysed by malonate-semialdehyde dehydrogenase (acetylating) / methylmalonate-semialdehyde dehydrogenase: HCAG_06059.
- 3-Oxopropanoate <=> Acetyl-CoA. 3-Oxopropanoate + CoA + NADP+ <=> Acetyl-CoA + CO2 + NADPH + H+ (R00706, EC 1.2.1.18). Catalysed by malonate-semialdehyde dehydrogenase (acetylating) / methylmalonate-semialdehyde dehydrogenase: HCAG_06059.
- D-Fructose 6-phosphate <=> D-Fructose 1,6-bisphosphate. ATP + D-Fructose 6-phosphate <=> ADP + D-Fructose 1,6-bisphosphate (R00756, EC 2.7.1.11). Catalysed by 6-phosphofructokinase 1: HCAG_07552.
- (S)-Malate <=> Pyruvate + CO2. (S)-Malate + NADP+ <=> Pyruvate + CO2 + NADPH + H+ (R00216, EC 1.1.1.40). Catalysed by malate dehydrogenase (oxaloacetate-decarboxylating)(NADP+): HCAG_07375.
- 2-Methylcitrate <=> (Z)-But-2-ene-1,2,3-tricarboxylate. 2-Methylcitrate <=> (Z)-But-2-ene-1,2,3-tricarboxylate + H2O (R04424, EC 4.2.1.79). Catalysed by 2-methylcitrate dehydratase: HCAG_05094.
- D-Galacturonate <=> L-Galactonate. L-Galactonate + NADP+ <=> D-Galacturonate + NADPH + H+ (R07676, EC 1.1.1.-). Catalysed by D-galacturonate reductase: HCAG_06607.
- Acetaldehyde <=> Acetate. Acetaldehyde + NAD+ + H2O <=> Acetate + NADH + H+ (R00710, EC 1.2.1.3). Catalysed by aldehyde dehydrogenase (NAD+): HCAG_06205, HCAG_08367.
- Ethylene oxide <=> Ethylene glycol. Ethylene oxide + H2O <=> Ethylene glycol (R05842, EC 3.3.2.10). Catalysed by soluble epoxide hydrolase / lipid-phosphate phosphatase: HCAG_03262, HCAG_06274.
- Glycolate <=> Glyoxylate. Glycolate + NAD+ <=> Glyoxylate + NADH + H+ (R00717, EC 1.1.1.26). Catalysed by glyoxylate reductase: HCAG_01517, HCAG_02326.
- 3-Hydroxypropanoate <=> 3-Oxopropanoate. 3-Hydroxypropanoate + NAD+ <=> 3-Oxopropanoate + NADH + H+ (R01608, EC 1.1.1.59). Catalysed by 3-hydroxyisobutyrate/3-hydroxypropionate dehydrogenase: HCAG_01093.
- Succinate <=> Succinyl-CoA. ITP + Succinate + CoA <=> IDP + Orthophosphate + Succinyl-CoA (R00727, EC 6.2.1.4). Catalysed by succinyl-CoA synthetase beta subunit: HCAG_07697.
- Fumarate + Acetoacetate <=> 4-Fumarylacetoacetate. Acetoacetate + Fumarate <=> 4-Fumarylacetoacetate + H2O (R01364, EC 3.7.1.2). Catalysed by fumarylacetoacetase: HCAG_02120.
- (S)-Malate <=> Glyoxylate. (S)-Malate + CoA <=> Acetyl-CoA + H2O + Glyoxylate (R00472, EC 2.3.3.9). Catalysed by malate synthase: HCAG_05084.
- Pyruvate <=> Phosphoenolpyruvate. ATP + Pyruvate <=> ADP + Phosphoenolpyruvate (R00200, EC 2.7.1.40). Catalysed by pyruvate kinase: HCAG_07781.
- Pyruvate <=> Acetyl-CoA. Pyruvate + CoA + NAD+ <=> Acetyl-CoA + CO2 + NADH + H+ (R00209, EC 1.2.1.104). Catalysed by pyruvate dehydrogenase E1 component subunit alpha: HCAG_01360; pyruvate dehydrogenase E1 component subunit beta: HCAG_07619; dihydrolipoyl dehydrogenase: HCAG_08825; pyruvate dehydrogenase E2 component (dihydrolipoyllysine-residue acetyltransferase): HCAG_03972.
- Pyruvate + Succinate semialdehyde <=> 2,4-Dihydroxyhept-2-enedioate. Succinate semialdehyde + Pyruvate <=> 2,4-Dihydroxyhept-2-enedioate (R01647, EC 4.1.2.52). Catalysed by 4-hydroxy-2-oxoheptanedioate aldolase: HCAG_01834.
- Succinate semialdehyde <=> Succinate. Succinate semialdehyde + NAD+ + H2O <=> Succinate + NADH + H+ (R00713, EC 1.2.1.16). Catalysed by succinate-semialdehyde dehydrogenase / glutarate-semialdehyde dehydrogenase: HCAG_06245.
- Succinate semialdehyde <=> Succinate. Succinate semialdehyde + NADP+ + H2O <=> Succinate + NADPH + H+ (R00714, EC 1.2.1.16, 1.2.1.79). Catalysed by succinate-semialdehyde dehydrogenase / glutarate-semialdehyde dehydrogenase: HCAG_06245.
- (S)-3-Hydroxybutanoyl-CoA <=> Acetoacetyl-CoA. (S)-3-Hydroxybutanoyl-CoA + NADP+ <=> Acetoacetyl-CoA + NADPH + H+ (R01976, EC 1.1.1.157). Catalysed by 3-hydroxybutyryl-CoA dehydrogenase: HCAG_07725.
- L-Glutamate <=> 2-Oxoglutarate. L-Glutamate + NAD+ + H2O <=> 2-Oxoglutarate + Ammonia + NADH + H+ (R00243, EC 1.4.1.2). Catalysed by glutamate dehydrogenase: HCAG_03650.
- 2-Oxoglutarate <=> Succinyl-CoA. 2-Oxoglutarate + CoA + NAD+ <=> Succinyl-CoA + CO2 + NADH + H+ (R08549, EC 1.2.1.105). Catalysed by 2-oxoglutarate dehydrogenase E1 component: HCAG_01535; dihydrolipoyl dehydrogenase: HCAG_08825; 2-oxoglutarate dehydrogenase E2 component (dihydrolipoamide succinyltransferase): HCAG_03522.
- L-Glutamate <=> 4-Aminobutanoate. L-Glutamate <=> 4-Aminobutanoate + CO2 (R00261, EC 4.1.1.15). Catalysed by glutamate decarboxylase: HCAG_05038, HCAG_06585, HCAG_08662.
- 4-Aminobutanoate <=> Succinate semialdehyde. 4-Aminobutanoate + 2-Oxoglutarate <=> Succinate semialdehyde + L-Glutamate (R01648, EC 2.6.1.19). Catalysed by 4-aminobutyrate aminotransferase / (S)-3-amino-2-methylpropionate transaminase: HCAG_08375.
- L-Glutamate <=> L-Glutamyl-tRNA(Glu). tRNA(Glu) + L-Glutamate + ATP <=> L-Glutamyl-tRNA(Glu) + Diphosphate + AMP (R05578, EC 6.1.1.17). Catalysed by glutamyl-tRNA synthetase: HCAG_01919, HCAG_06432.
- (S)-4-Amino-5-oxopentanoate <=> 5-Aminolevulinate. 5-Aminolevulinate <=> (S)-4-Amino-5-oxopentanoate (R02272, EC 5.4.3.8). Catalysed by glutamate-1-semialdehyde 2,1-aminomutase: HCAG_06303.
- 5-Aminolevulinate <=> Porphobilinogen. 2 5-Aminolevulinate <=> Porphobilinogen + 2 H2O (R00036, EC 4.2.1.24). Catalysed by porphobilinogen synthase: HCAG_02020.
- Porphobilinogen <=> Hydroxymethylbilane. 4 Porphobilinogen + H2O <=> Hydroxymethylbilane + 4 Ammonia (R00084, EC 2.5.1.61). Catalysed by hydroxymethylbilane synthase: HCAG_02662.
- Hydroxymethylbilane <=> Uroporphyrinogen III. Hydroxymethylbilane <=> Uroporphyrinogen III + H2O (R03165, EC 4.2.1.75). Catalysed by uroporphyrinogen-III synthase: HCAG_05249.
- Uroporphyrinogen III <=> Precorrin 2. 2 S-Adenosyl-L-methionine + Uroporphyrinogen III <=> 2 S-Adenosyl-L-homocysteine + Precorrin 2 (R03194, EC 2.1.1.107). Catalysed by uroporphyrin-III C-methyltransferase: HCAG_01224.
- Precorrin 2 <=> Sirohydrochlorin. Precorrin 2 + NAD+ <=> Sirohydrochlorin + NADH + H+ (R03947, EC 1.3.1.76). Catalysed by precorrin-2 dehydrogenase / sirohydrochlorin ferrochelatase: HCAG_03974.
- Isocitrate <=> Glyoxylate. Isocitrate <=> Succinate + Glyoxylate (R00479, EC 4.1.3.1). Catalysed by isocitrate/methylisocitrate lyase: HCAG_05089, HCAG_06184.
- Isocitrate <=> 2-Oxoglutarate. Isocitrate + NAD+ <=> 2-Oxoglutarate + CO2 + NADH + H+ (R00709, EC 1.1.1.41). Catalysed by isocitrate dehydrogenase (NAD+): HCAG_04093.
- 3-Phospho-D-glycerate <=> 3-Phosphonooxypyruvate. 3-Phospho-D-glycerate + NAD+ <=> 3-Phosphonooxypyruvate + NADH + H+ (R01513, EC 1.1.1.95). Catalysed by D-3-phosphoglycerate dehydrogenase / 2-oxoglutarate reductase: HCAG_03111, HCAG_09020.
- D-Fructose 6-phosphate <=> D-Erythrose 4-phosphate. D-Fructose 6-phosphate + Orthophosphate <=> Acetyl phosphate + D-Erythrose 4-phosphate + H2O (R00761, EC 4.1.2.22). Catalysed by xylulose-5-phosphate/fructose-6-phosphate phosphoketolase: HCAG_06614.
- D-Ribose 5-phosphate <=> 5-Phospho-alpha-D-ribose 1-diphosphate. ATP + D-Ribose 5-phosphate <=> AMP + 5-Phospho-alpha-D-ribose 1-diphosphate (R01049, EC 2.7.6.1). Catalysed by ribose-phosphate pyrophosphokinase: HCAG_01667, HCAG_03976, HCAG_06816.
- L-Pipecolate <=> (S)-2,3,4,5-Tetrahydropyridine-2-carboxylate. L-Pipecolate + Oxygen <=> (S)-2,3,4,5-Tetrahydropyridine-2-carboxylate + Hydrogen peroxide (R02204, EC 1.5.3.7). Catalysed by sarcosine oxidase / L-pipecolate oxidase: HCAG_00081, HCAG_06297.
- Hydrogen sulfide + O-Acetyl-L-serine <=> Acetate + L-Cysteine. O-Acetyl-L-serine + Hydrogen sulfide <=> L-Cysteine + Acetate (R00897, EC 2.5.1.47). Catalysed by cysteine synthase: HCAG_00386, HCAG_02799; O-acetylhomoserine/O-acetylserine sulfhydrylase: HCAG_07004.
- L-Serine <=> 5,10-Methylenetetrahydromethanopterin. L-Serine + 5,6,7,8-Tetrahydromethanopterin <=> 5,10-Methylenetetrahydromethanopterin + Glycine + H2O (R09099, EC 2.1.2.1). Catalysed by glycine hydroxymethyltransferase: HCAG_05408, HCAG_07418.
- 2-Phospho-D-glycerate <=> 3-Phospho-D-glycerate (R01518, EC 5.4.2.12). Catalysed by 2,3-bisphosphoglycerate-independent phosphoglycerate mutase: HCAG_05409.
- alpha-D-Glucose 6-phosphate <=> beta-D-Fructose 6-phosphate (R02740, EC 5.3.1.9). Catalysed by glucose-6-phosphate isomerase: HCAG_08202.
- Homogentisate <=> 4-Maleylacetoacetate. Homogentisate + Oxygen <=> 4-Maleylacetoacetate (R02519, EC 1.13.11.5). Catalysed by homogentisate 1,2-dioxygenase: HCAG_05721.
- 4-Maleylacetoacetate <=> 4-Fumarylacetoacetate (R03181, EC 5.2.1.2). Catalysed by maleylacetoacetate isomerase: HCAG_02121.
- 3-Fumarylpyruvate <=> Fumarate + Pyruvate. 3-Fumarylpyruvate + H2O <=> Fumarate + Pyruvate (R01085, EC 3.7.1.5). Catalysed by acylpyruvate hydrolase: HCAG_04271.
- Formate <=> CO2. Formate + NAD+ <=> H+ + CO2 + NADH (R00519, EC 1.17.1.9). Catalysed by formate dehydrogenase: HCAG_06845.
- S-(Hydroxymethyl)glutathione <=> S-Formylglutathione. S-(Hydroxymethyl)glutathione + NAD+ <=> S-Formylglutathione + NADH + H+ (R06983, EC 1.1.1.284). Catalysed by S-(hydroxymethyl)glutathione dehydrogenase / alcohol dehydrogenase: HCAG_07206.
- S-Formylglutathione <=> Formate. S-Formylglutathione + H2O <=> Formate + Glutathione (R00527, EC 3.1.2.12). Catalysed by S-formylglutathione hydrolase: HCAG_04675.
- 5-Methyltetrahydrofolate <=> 5,10-Methylenetetrahydrofolate. 5-Methyltetrahydrofolate + NADP+ <=> 5,10-Methylenetetrahydrofolate + NADPH + H+ (R01224, EC 1.5.1.53). Catalysed by methylenetetrahydrofolate reductase (NADPH): HCAG_00541, HCAG_07107.
- D-Gluconic acid <=> 6-Phospho-D-gluconate. ATP + D-Gluconic acid <=> ADP + 6-Phospho-D-gluconate (R01737, EC 2.7.1.12). Catalysed by gluconokinase: HCAG_01490.
- 2-Dehydro-3-deoxy-D-gluconate <=> (4S)-4,6-Dihydroxy-2,5-dioxohexanoate. 2-Dehydro-3-deoxy-D-gluconate + NAD+ <=> (4S)-4,6-Dihydroxy-2,5-dioxohexanoate + NADH + H+ (R01542, EC 1.1.1.127). Catalysed by 2-dehydro-3-deoxy-D-gluconate 5-dehydrogenase: HCAG_02321.
- Xanthine <=> Urate. Xanthine + NAD+ + H2O <=> Urate + NADH + H+ (R02103, EC 1.17.1.4). Catalysed by xanthine dehydrogenase/oxidase: HCAG_01659, HCAG_06867.
- Urate <=> 5-Hydroxyisourate. Urate + Oxygen + H2O <=> 5-Hydroxyisourate + Hydrogen peroxide (R02106, EC 1.7.3.3). Catalysed by urate oxidase: HCAG_08071.
- 5-Hydroxyisourate <=> 5-Hydroxy-2-oxo-4-ureido-2,5-dihydro-1H-imidazole-5-carboxylate. 5-Hydroxyisourate + H2O <=> 5-Hydroxy-2-oxo-4-ureido-2,5-dihydro-1H-imidazole-5-carboxylate (R06601, EC 3.5.2.17). Catalysed by 5-hydroxyisourate hydrolase: HCAG_00049.
- (S)-Allantoin <=> Allantoate. (S)-Allantoin + H2O <=> Allantoate (R02425, EC 3.5.2.5). Catalysed by allantoinase: HCAG_05394.
- Allantoate <=> (S)-Ureidoglycolate + Urea. Allantoate + H2O <=> (S)-Ureidoglycolate + Urea (R02422, EC 3.5.3.4). Catalysed by allantoicase: HCAG_06648.
- Urea <=> Cyanamide. Urea <=> Cyanamide + H2O (R00778, EC 4.2.1.69). Catalysed by cyanamide hydratase: HCAG_01773.
- Urea <=> HCO3- + Ammonia. Urea + 2 H2O <=> HCO3- + 2 Ammonia (R13420, EC 3.5.1.5). Catalysed by urease: HCAG_03597.
- Ammonia <=> L-Glutamine. ATP + L-Glutamate + Ammonia <=> ADP + Orthophosphate + L-Glutamine (R00253, EC 6.3.1.2). Catalysed by glutamine synthetase: HCAG_05070, HCAG_07028.
- 1,3,7-Trimethyluric acid <=> 3,6,8-Trimethylallantoin. 1,3,7-Trimethyluric acid + Oxygen + 2 H2O <=> 3,6,8-Trimethylallantoin + CO2 + Hydrogen peroxide (R07981, EC 1.7.3.3). Catalysed by urate oxidase: HCAG_08071.
- Acrylic acid <=> Acrylamide. Acrylic acid + Ammonia <=> Acrylamide + H2O (R05551, EC 3.5.1.4). Catalysed by amidase: HCAG_00270, HCAG_01395, HCAG_04927, HCAG_05123, HCAG_05818, HCAG_05878, HCAG_06456, HCAG_06865.
- Sulfate <=> Adenylyl sulfate. ADP + Sulfate <=> Orthophosphate + Adenylyl sulfate (R00530, EC 2.7.7.5). Catalysed by sulfate adenylyltransferase (ADP) / ATP adenylyltransferase: HCAG_02773.
- 3'-Phosphoadenylyl sulfate <=> Adenylyl sulfate. 3'-Phosphoadenylyl sulfate + H2O <=> Adenylyl sulfate + Orthophosphate (R00508, EC 3.1.3.7). Catalysed by 3'(2'), 5'-bisphosphate nucleotidase: HCAG_05730.
- Sulfite <=> Sulfate. Sulfite + Oxygen + H2O <=> Sulfate + Hydrogen peroxide (R00533, EC 1.8.3.1). Catalysed by sulfite oxidase: HCAG_00357.
- O-Succinyl-L-homoserine + Hydrogen sulfide <=> L-Homocysteine + Succinate (R01288, EC 2.5.1.48). Catalysed by cystathionine gamma-synthase: HCAG_03540.
- Methanol <=> Formaldehyde. Methanol + Oxygen <=> Formaldehyde + Hydrogen peroxide (R00608, EC 1.1.3.13). Catalysed by alcohol oxidase: HCAG_00023.
- Nitric oxide <=> Nitrous oxide. 2 Nitric oxide + NADH + H+ <=> Nitrous oxide + NAD+ + H2O (R02492, EC 1.7.1.14). Catalysed by fungal nitric oxide reductase: HCAG_02570.
- Nitric oxide <=> Nitrous oxide. 2 Nitric oxide + NADPH + H+ <=> Nitrous oxide + NADP+ + H2O (R09446, EC 1.7.1.14). Catalysed by fungal nitric oxide reductase: HCAG_02570.
- Nitric oxide <=> Nitrous oxide. Nitric oxide + Azide <=> Nitrous oxide + Nitrogen (R09808, EC 1.7.1.14). Catalysed by fungal nitric oxide reductase: HCAG_02570.
- Nitric oxide <=> Nitrous oxide. Nitric oxide + Ammonia <=> Nitrous oxide + H2O (R09809, EC 1.7.1.14). Catalysed by fungal nitric oxide reductase: HCAG_02570.
- Thiosulfate <=> Sulfite. Thiosulfate + Cyanide ion <=> Sulfite + Thiocyanate (R01931, EC 2.8.1.1). Catalysed by thiosulfate/3-mercaptopyruvate sulfurtransferase: HCAG_07969.
- D-Glucose 1-phosphate <=> UDP-glucose. UTP + D-Glucose 1-phosphate <=> Diphosphate + UDP-glucose (R00289, EC 2.7.7.9). Catalysed by UTP--glucose-1-phosphate uridylyltransferase: HCAG_04467.
- O-Phospho-L-serine <=> L-Serine. O-Phospho-L-serine + H2O <=> L-Serine + Orthophosphate (R00582, EC 3.1.3.3). Catalysed by phosphoserine phosphatase: HCAG_02122.
- Ethanol <=> Acetaldehyde. Ethanol + NAD+ <=> Acetaldehyde + NADH + H+ (R00754, EC 1.1.1.1). Catalysed by S-(hydroxymethyl)glutathione dehydrogenase / alcohol dehydrogenase: HCAG_07206; alcohol dehydrogenase, propanol-preferring: HCAG_06397, HCAG_08561.
- D-Fructose <=> D-Fructose 1-phosphate. ATP + D-Fructose <=> ADP + D-Fructose 1-phosphate (R00866, EC 2.7.1.3). Catalysed by ketohexokinase: HCAG_00040.
- D-Fructose 1-phosphate <=> Glycerone phosphate. D-Fructose 1-phosphate <=> Glycerone phosphate + D-Glyceraldehyde (R02568, EC 4.1.2.13). Catalysed by fructose-bisphosphate aldolase, class II: HCAG_00010.
- alpha-D-Glucose <=> beta-D-Glucose (R01602, EC 5.1.3.3). Catalysed by aldose 1-epimerase: HCAG_03492, HCAG_06806.
- D-Glucono-1,5-lactone <=> D-Gluconic acid. D-Glucono-1,5-lactone + H2O <=> D-Gluconic acid (R01519, EC 3.1.1.17). Catalysed by gluconolactonase: HCAG_03025.
- beta-D-Glucose <=> beta-D-Glucose 6-phosphate. ATP + beta-D-Glucose <=> ADP + beta-D-Glucose 6-phosphate (R01600, EC 2.7.1.1). Catalysed by hexokinase: HCAG_03191, HCAG_03661, HCAG_08145.
- alpha-D-Glucose <=> alpha-D-Glucose 6-phosphate. ATP + alpha-D-Glucose <=> ADP + alpha-D-Glucose 6-phosphate (R01786, EC 2.7.1.1). Catalysed by hexokinase: HCAG_03191, HCAG_03661, HCAG_08145.
- D-Glucose 1-phosphate <=> alpha-D-Glucose 6-phosphate (R00959, EC 5.4.2.2). Catalysed by phosphoglucomutase: HCAG_08808, HCAG_08824.
- Benzoyl phosphate <=> Benzoate. Benzoyl phosphate + H2O <=> Benzoate + Orthophosphate (R01421, EC 3.6.1.7). Catalysed by acylphosphatase: HCAG_03720.
- Pyridoxine <=> Pyridoxal. Pyridoxine + NADP+ <=> Pyridoxal + NADPH + H+ (R01708, EC 1.1.1.65). Catalysed by pyridoxine 4-dehydrogenase: HCAG_03369.
- Pyridoxamine <=> Pyridoxal. Pyridoxamine + H2O + Oxygen <=> Pyridoxal + Ammonia + Hydrogen peroxide (R01710, EC 1.4.3.5). Catalysed by pyridoxamine 5'-phosphate oxidase: HCAG_00924.
- Pyridoxine <=> Pyridoxal. Pyridoxine + Oxygen <=> Pyridoxal + Hydrogen peroxide (R01711, EC 1.4.3.5). Catalysed by pyridoxamine 5'-phosphate oxidase: HCAG_00924.
- O-Phospho-L-homoserine <=> L-Threonine. O-Phospho-L-homoserine + H2O <=> L-Threonine + Orthophosphate (R01466, EC 4.2.3.1). Catalysed by threonine synthase: HCAG_00793.
- L-Threonine <=> Glycine. L-Threonine <=> Glycine + Acetaldehyde (R00751, EC 4.1.2.48). Catalysed by threonine aldolase: HCAG_04514, HCAG_07205, HCAG_08470.
- L-Homoserine <=> L-Aspartate 4-semialdehyde. L-Homoserine + NAD+ <=> L-Aspartate 4-semialdehyde + NADH + H+ (R01773, EC 1.1.1.3). Catalysed by homoserine dehydrogenase: HCAG_00014.
- L-Homoserine <=> L-Aspartate 4-semialdehyde. L-Homoserine + NADP+ <=> L-Aspartate 4-semialdehyde + NADPH + H+ (R01775, EC 1.1.1.3). Catalysed by homoserine dehydrogenase: HCAG_00014.
- L-Homoserine <=> O-Succinyl-L-homoserine. Succinyl-CoA + L-Homoserine <=> CoA + O-Succinyl-L-homoserine (R01777, EC 2.3.1.46). Catalysed by homoserine O-acetyltransferase/O-succinyltransferase: HCAG_01437.
- epsilon-Caprolactone <=> 6-Hydroxyhexanoic acid. epsilon-Caprolactone + H2O <=> 6-Hydroxyhexanoic acid (R03751, EC 3.1.1.17). Catalysed by gluconolactonase: HCAG_03025.
- 3-Hydroxy-3-(4-methylpent-3-en-1-yl)glutaryl-CoA <=> 7-Methyl-3-oxo-6-octenoyl-CoA. 3-Hydroxy-3-(4-methylpent-3-en-1-yl)glutaryl-CoA <=> 7-Methyl-3-oxo-6-octenoyl-CoA + Acetate (R08090, EC 4.1.3.4). Catalysed by hydroxymethylglutaryl-CoA lyase: HCAG_03803, HCAG_05738.
- O-Phospho-L-serine <=> 3-Phosphonooxypyruvate. O-Phospho-L-serine + 2-Oxoglutarate <=> 3-Phosphonooxypyruvate + L-Glutamate (R04173, EC 2.6.1.52). Catalysed by phosphoserine aminotransferase: HCAG_06856.
- Chloroacetaldehyde <=> Chloroacetic acid. Chloroacetaldehyde + NAD+ + H2O <=> Chloroacetic acid + NADH + H+ (R05286, EC 1.2.1.3). Catalysed by aldehyde dehydrogenase (NAD+): HCAG_06205, HCAG_08367.
- trans-3-Chloro-2-propene-1-ol <=> trans-3-Chloroallyl aldehyde. trans-3-Chloro-2-propene-1-ol + NAD+ <=> trans-3-Chloroallyl aldehyde + NADH + H+ (R05233, EC 1.1.1.1). Catalysed by S-(hydroxymethyl)glutathione dehydrogenase / alcohol dehydrogenase: HCAG_07206; alcohol dehydrogenase, propanol-preferring: HCAG_06397, HCAG_08561.
- trans-3-Chloroallyl aldehyde <=> trans-3-Chloroacrylic acid. trans-3-Chloroallyl aldehyde + H2O <=> trans-3-Chloroacrylic acid + 2 H+ (R05237, EC 1.2.1.3). Catalysed by aldehyde dehydrogenase (NAD+): HCAG_06205, HCAG_08367.
- cis-3-Chloro-2-propene-1-ol <=> cis-3-Chloroallyl aldehyde. cis-3-Chloro-2-propene-1-ol + NAD+ <=> cis-3-Chloroallyl aldehyde + NADH + H+ (R05234, EC 1.1.1.1). Catalysed by S-(hydroxymethyl)glutathione dehydrogenase / alcohol dehydrogenase: HCAG_07206; alcohol dehydrogenase, propanol-preferring: HCAG_06397, HCAG_08561.
- cis-3-Chloroallyl aldehyde <=> cis-3-Chloroacrylic acid. cis-3-Chloroallyl aldehyde + H2O <=> cis-3-Chloroacrylic acid + 2 H+ (R05238, EC 1.2.1.3). Catalysed by aldehyde dehydrogenase (NAD+): HCAG_06205, HCAG_08367.
- 1-Hydroxymethylnaphthalene <=> 1-Naphthaldehyde. 1-Hydroxymethylnaphthalene + NAD+ <=> 1-Naphthaldehyde + NADH + H+ (R06917, EC 1.1.1.1). Catalysed by S-(hydroxymethyl)glutathione dehydrogenase / alcohol dehydrogenase: HCAG_07206; alcohol dehydrogenase, propanol-preferring: HCAG_06397, HCAG_08561.
- (2-Naphthyl)methanol <=> 2-Naphthaldehyde. (2-Naphthyl)methanol + NAD+ <=> 2-Naphthaldehyde + NADH + H+ (R06927, EC 1.1.1.1). Catalysed by S-(hydroxymethyl)glutathione dehydrogenase / alcohol dehydrogenase: HCAG_07206; alcohol dehydrogenase, propanol-preferring: HCAG_06397, HCAG_08561.
- 2-Phenylacetamide <=> Phenylacetic acid. 2-Phenylacetamide + H2O <=> Phenylacetic acid + Ammonia (R02540, EC 3.5.1.4). Catalysed by amidase: HCAG_00270, HCAG_01395, HCAG_04927, HCAG_05123, HCAG_05818, HCAG_05878, HCAG_06456, HCAG_06865.
- Phenylacetonitrile <=> Phenylacetic acid. Phenylacetonitrile + 2 H2O <=> Phenylacetic acid + Ammonia (R07855, EC 3.5.5.1). Catalysed by nitrilase: HCAG_05174.
- Benzonitrile <=> Benzoate. Benzonitrile + 2 H2O <=> Benzoate + Ammonia (R05591, EC 3.5.5.1). Catalysed by nitrilase: HCAG_05174.
- Benzamide <=> Benzoate. Benzamide + H2O <=> Benzoate + Ammonia (R05590, EC 3.5.1.4). Catalysed by amidase: HCAG_00270, HCAG_01395, HCAG_04927, HCAG_05123, HCAG_05818, HCAG_05878, HCAG_06456, HCAG_06865.

[Other genes on the map]
- HCAG_00564: alpha-methylacyl-CoA racemase [K01796; EC 5.1.99.4]
- HCAG_07199: hypothetical protein [K18107; EC 1.1.1.372]

The pathway described above: Microbial metabolism in diverse environments - Histoplasma mississippiense
KEGG pathway aje01120
Class: Pathway map

[Modules complete in this genome]
- Pentose phosphate pathway (Pentose phosphate cycle) (M00004)
- Pentose phosphate pathway, oxidative phase, glucose-6P => ribulose-5P (M00006)
- Pentose phosphate pathway, non-oxidative phase, fructose-6P => ribose-5P (M00007)
- Assimilatory sulfate reduction, sulfate => H2S (M00176)
